AGORA2 Ruminococcaceae nov ERR2221397: NAD metabolism
Organism: Ruminococcaceae nov ERR2221397
10 reactions and 6 genes.

1. NAD Kinase, EC 2.7.1.23
   ATP + Nicotinamide adenine dinucleotide → ADP + proton + Nicotinamide adenine dinucleotide phosphate  (cytosol)
   Genes: ERR2221397.contigs.RAST.CDS.1231

2. NAD kinase (dTTP), EC 2.7.1.23
   dTTP + Nicotinamide adenine dinucleotide → dTDP + proton + Nicotinamide adenine dinucleotide phosphate  (cytosol)
   Genes: ERR2221397.contigs.RAST.CDS.1231

3. Purine-Nucleoside Phosphorylase, EC 2.4.2.-, 2.4.2.1
   hydrogenphosphate + N-Ribosylnicotinamide ⇌ proton + Nicotinamide + alpha-D-Ribose 1-phosphate  (cytosol)
   Genes: ERR2221397.contigs.RAST.CDS.1460

4. nucleotide phosphatase, EC 2.4.2.1
   proton + Nicotinate + alpha-D-Ribose 1-phosphate ⇌ Nicotinate D-ribonucleoside + hydrogenphosphate  (cytosol)
   Genes: ERR2221397.contigs.RAST.CDS.1460

5. NAD synthase (nh3), EC 6.3.1.5, 6.3.5.1
   ATP + Deamino-NAD+ + Ammonium → AMP + proton + Nicotinamide adenine dinucleotide + Diphosphate  (cytosol)
   Genes: ERR2221397.contigs.RAST.CDS.2425

6. NAD Synthase (Glutamine-Hydrolysing), EC 6.3.5.1
   ATP + Deamino-NAD+ + L-glutamine + Water → AMP + L-glutamate + proton + Nicotinamide adenine dinucleotide + Diphosphate  (cytosol)
   Genes: ERR2221397.contigs.RAST.CDS.2425

7. NAPRTase, EC 2.4.2.11
   proton + Nicotinate + 5-Phospho-alpha-D-ribose 1-diphosphate → Nicotinate D-ribonucleotide + Diphosphate  (cytosol)
   Genes: ERR2221397.contigs.RAST.CDS.1577

8. Nicotinate-Nucleotide Adenylyltransferase, EC 2.7.7.1, 2.7.7.18
   ATP + proton + Nicotinate D-ribonucleotide → Deamino-NAD+ + Diphosphate  (cytosol)
   Genes: ERR2221397.contigs.RAST.CDS.872

9. Nicotinate-nucleotide dimethylbenzimidazole phosphoribosyltransferase, EC 2.4.2.21
   5,6-Dimethylbenzimidazole + Nicotinate D-ribonucleotide → N1-(5-Phospho-alpha-D-ribosyl)-5,6-dimethylbenzimidazole + proton + Nicotinate  (cytosol)

10. Nicotinate D-Ribonucleotide Phosphohydrolase, EC 3.1.3.-, 3.1.3.5
   Water + Nicotinate D-ribonucleotide → Nicotinate D-ribonucleoside + hydrogenphosphate  (cytosol)
   Genes: ERR2221397.contigs.RAST.CDS.1887

Genes: ERR2221397.contigs.RAST.CDS.1231, ERR2221397.contigs.RAST.CDS.2425, ERR2221397.contigs.RAST.CDS.1577, ERR2221397.contigs.RAST.CDS.872, ERR2221397.contigs.RAST.CDS.1460, ERR2221397.contigs.RAST.CDS.1887